Drug metabolism in Clostridium butyricum 60E 3 (part 2 of 2)
Subsystem of AGORA2 Clostridium butyricum 60E 3, a genome-scale metabolic model of Clostridium butyricum 60E 3, version 2.01. It holds 175 reactions and 5 genes.

reaction | equation | compartment | EC | gene rule | PMID
GMFL_MIII_GLC_GLCAASEe: M3 Glucuronide beta-glucuronidase  extracellular | M3 Glucuronide + H2O → D-glucuronate + Gemfibrozil M3 (Benzoic Acid Metabolite) + H+ | extracellular space | - | 997898.4.2664_55.peg | -
GMFL_MII_GLC_GLCAASEe: M2 Glucuronide beta-glucuronidase  extracellular | M2 Glucuronide + H2O → D-glucuronate + Gemfibrozil M2 (Benzyl Alcohol Metabolite) + H+ | extracellular space | - | 997898.4.2664_55.peg | -
GMFL_MI_GLC_GLCAASEe: M1 Glucuronide beta-glucuronidase  extracellular | M1 Glucuronide + H2O → D-glucuronate + Gemfibrozil M1 (4-Ring Hydroxylated Metabolite) + H+ | extracellular space | - | 997898.4.2664_55.peg | -
GTACMP_GLCAASEe: glucuronide-thiomethyl-acetaminophen conjugate beta-glucuronidase  extracellular | glucuronide-thiomethyl-acetaminophen conjugate + H2O → D-glucuronate + thiomethyl-conjugate-acetaminophen | extracellular space | - | 997898.4.2664_55.peg | -
HST_37_DIGLC_GLCAASEe: Hesperetin 3 7-Diglucuronide beta-glucuronidase  extracellular | H2O + Hesperetin 3,7-Diglucuronide → D-glucuronate + Hesperetin 7-O-Glucuronide (Aglycone Of Hesperidin) | extracellular space | - | 997898.4.2664_55.peg | -
HST_7_GLC_GLCAASEe: Hesperetin 7-O-Glucuronide (Aglycone Of Hesperidin) beta-glucuronidase  extracellular | H2O + Hesperetin 7-O-Glucuronide (Aglycone Of Hesperidin) → D-glucuronate + Hesperetin | extracellular space | - | 997898.4.2664_55.peg | -
HST_37_DIGLC_GLCAASEe2: Hesperetin 3 7-Diglucuronide beta-glucuronidase  extracellular | H2O + Hesperetin 3,7-Diglucuronide → D-glucuronate + Hesperetin 3-O-Glucuronide (Aglycone Of Hesperidin) | extracellular space | - | 997898.4.2664_55.peg | -
HST_3_GLC_GLCAASEe: Hesperetin 3-O-Glucuronide (Aglycone Of Hesperidin) beta-glucuronidase  extracellular | H2O + Hesperetin 3-O-Glucuronide (Aglycone Of Hesperidin) → D-glucuronate + Hesperetin | extracellular space | - | 997898.4.2664_55.peg | -
HST_3GLC_7S_GLCAASEe: Hesperetin 3-O-Glucuronide 7-Sulfate beta-glucuronidase  extracellular | H2O + Hesperetin 3-O-Glucuronide 7-Sulfate → D-glucuronate + H+ + Hesperetin 7-O-Sulfate | extracellular space | - | 997898.4.2664_55.peg | -
HST_7GLC_3S_GLCAASEe: Hesperetin 7-O-Glucuronide 3-Sulfate beta-glucuronidase  extracellular | H2O + Hesperetin 7-O-Glucuronide 3-Sulfate → D-glucuronate + H+ + Hesperetin 3-O-Sulfate | extracellular space | - | 997898.4.2664_55.peg | -
IBUPGLUC_GLCAASEe: ibuprofen acyl glucuronide beta-glucuronidase  extracellular | H2O + ibuprofen acyl glucuronide → D-glucuronate + H+ + ibuprofen-S | extracellular space | - | 997898.4.2664_55.peg | -
IMN_GLC_GLCAASEe: Indomethacin Glucuronide beta-glucuronidase  extracellular | H2O + Indomethacin Glucuronide → D-glucuronate + H+ + Indomethacin | extracellular space | - | 997898.4.2664_55.peg | -
INV_M1_GLCAASEe: Indanyl Glucuronide M1 beta-glucuronidase  extracellular | H2O + Indanyl Glucuronide M1 → D-glucuronate + H+ + Indinavir | extracellular space | - | 997898.4.2664_55.peg | -
ISOSORBIDE_5MN_GLC_GLCAASEe: Isosorbide 5-Mononitrate 2-Beta-D-Glucuronide beta-glucuronidase  extracellular | H2O + Isosorbide 5-Mononitrate 2-Beta-D-Glucuronide → D-glucuronate + Isosorbide 5-Mononitrate | extracellular space | - | 997898.4.2664_55.peg | -
KPROFEN_GLC_GLCAASEe: Ketoprofen Glucuronide beta-glucuronidase  extracellular | H2O + Ketoprofen Glucuronide → D-glucuronate + H+ + Ketoprofen (2-(3-Benzoylphenyl)Propionic Acid) | extracellular space | - | 997898.4.2664_55.peg | -
LSTN1GLUC_GLCAASEe: Losartan-N1-glucuronide beta-glucuronidase  extracellular | H2O + Losartan-N1-glucuronide → D-glucuronate + H+ + Losartan | extracellular space | - | 997898.4.2664_55.peg | -
LSTNM4_GLCAASEe: Losartan-M4 (glucuronide derivative) beta-glucuronidase  extracellular | H2O + Losartan-M4 (glucuronide derivative) → D-glucuronate + H+ + Losartan-E3174/ losartan-M6 | extracellular space | - | 997898.4.2664_55.peg | -
LSTNM7_GLCAASEe: Losartan-N2-glucuronide / Losartan-M7 beta-glucuronidase  extracellular | H2O + Losartan-N2-glucuronide / Losartan-M7 → D-glucuronate + H+ + Losartan | extracellular space | - | 997898.4.2664_55.peg | -
MDZGLC_GLCAASEe: Midazolam-glucuronide beta-glucuronidase  extracellular | H2O + Midazolam-Glucuronide → D-glucuronate + Midazolam | extracellular space | - | 997898.4.2664_55.peg | -
MDZ_GLC_GLCAASEe: Midazolam Glucuronide beta-glucuronidase  extracellular | H2O + Midazolam Glucuronide → D-glucuronate + Midazolam | extracellular space | - | 997898.4.2664_55.peg | -
MISO_GLC_GLCAASEe: Misonidazole Glucuronide beta-glucuronidase  extracellular | H2O + Misonidazole Glucuronide → D-glucuronate + Misonidazole | extracellular space | - | 997898.4.2664_55.peg | -
MRPHN_3GLC_GLCAASEe: Morphine 3-Glucuronide beta-glucuronidase  extracellular | H2O + Morphine 3-Glucuronide → D-glucuronate + H+ + Morphine | extracellular space | - | 997898.4.2664_55.peg | -
MRPHN_6GLC_GLCAASEe: Morphine 6-Glucuronide beta-glucuronidase  extracellular | H2O + Morphine 6-Glucuronide → D-glucuronate + H+ + Morphine | extracellular space | - | 997898.4.2664_55.peg | -
MTZ_GLC_GLCAASEe: Metronidazole Beta-D-Glucuronide beta-glucuronidase  extracellular | H2O + Metronidazole Beta-D-Glucuronide → D-glucuronate + Metronidazole | extracellular space | - | 997898.4.2664_55.peg | -
NSLDP_M5_GLC_GLCAASEe: Nisoldipine (M5) Glucuronide beta-glucuronidase  extracellular | H2O + Nisoldipine (M5) Glucuronide → D-glucuronate + H+ + Nisoldipine (M5) | extracellular space | - | 997898.4.2664_55.peg | -
NVERP_GLC_GLCAASEe: Norverapamil Glucuronide beta-glucuronidase  extracellular | H2O + H+ + Norverapamil Glucuronide → D-glucuronate + Norverapamil | extracellular space | - | 997898.4.2664_55.peg | -
NZP_NR: Nitrazepam Microbiota nitroreduction | 3 H+ + 3 NADPH + Nitrazepam, Benzalin, Neozepam ⇌ 7-Amino Nitrozepam + 2 H2O + 3 NADP+ | cytosol | - | 997898.4.250.peg | -
N_OH_PHTN_GLC_GLCAASEe: N-Hydroxylated Phenacetin Glucuronide beta-glucuronidase  extracellular | N-Hydroxylated Phenacetin Glucuronide + H2O → N-Hydroxylated Phenacetin + D-glucuronate | extracellular space | - | 997898.4.2664_55.peg | -
ODSM_EGLTMN_GLC_GLCAASEe: O-Desmethylepigalantamine Glucuronide beta-glucuronidase  extracellular | H2O + O-Desmethylepigalantamine Glucuronide → D-glucuronate + O-Desmethylepigalantamine | extracellular space | - | 997898.4.2664_55.peg | -
ODSM_GLTMN_GLC_GLCAASEe: O-Desmethylgalantamine Glucuronide beta-glucuronidase  extracellular | H2O + O-Desmethylgalantamine Glucuronide → D-glucuronate + O-Desmethylgalantamine | extracellular space | - | 997898.4.2664_55.peg | -
OH_ETR_GLC_GLCAASEe: Etravarine Monohydroxylated Glucuronide (M7) beta-glucuronidase  extracellular | H2O + Etravarine Monohydroxylated Glucuronide (M7) → D-glucuronate + H+ + Etravarine Monohydroxylated (M1, M2, M3) | extracellular space | - | 997898.4.2664_55.peg | -
OH_PBL_GLC_GLCAASEe: Phenobarbital O-Glucuronide beta-glucuronidase  extracellular | H2O + Phenobarbital O-Glucuronide → D-glucuronate + P-Hydroxyphenobarbital | extracellular space | - | 997898.4.2664_55.peg | -
PHPPA_GLC_GLCAASEe: 3-(3-hydroxyphenyl)propionate glucuronide beta-glucuronidase  extracellular | H2O + 3-(3-Hydroxyphenyl)Propionate Glucuronide → D-glucuronate + p-hydroxyphenylpropionic acid | extracellular space | - | 997898.4.2664_55.peg | -
PHTN_GLC_GLCAASEe: Phenacetin Glucuronide beta-glucuronidase  extracellular | H2O + Phenacetin Glucuronide → N-Hydroxylated Phenacetin + D-glucuronate | extracellular space | - | 997898.4.2664_55.peg | -
PROB_GLC_GLCAASEe: Probenecid Acyl Beta-D-Glucuronide beta-glucuronidase  extracellular | H2O + Probenecid Acyl Beta-D-Glucuronide → D-glucuronate + H+ + Probenecid | extracellular space | - | 997898.4.2664_55.peg | -
PRONT_GLC_GLCAASEe: Prontosil Glucuronide beta-glucuronidase  extracellular | H2O + Prontosil Glucuronide → D-glucuronate + Prontosil | extracellular space | - | 997898.4.2664_55.peg | -
PROPL_GLC_GLCAASEe: Propranolol Glucuronide beta-glucuronidase  extracellular | H2O + Propranolol Glucuronide → D-glucuronate + Propranolol | extracellular space | - | 997898.4.2664_55.peg | -
PRX_MII_GLC_GLCAASEe: Paroxetine Mii Glucuronide beta-glucuronidase  extracellular | H2O + Paroxetine Mii Glucuronide → D-glucuronate + H+ + Paroxetine Mii | extracellular space | - | 997898.4.2664_55.peg | -
PRX_MI_GLC_GLCAASEe: Paroxetine Mi Glucuronide beta-glucuronidase  extracellular | H2O + Paroxetine Mi Glucuronide → D-glucuronate + H+ + Paroxetine Mi | extracellular space | - | 997898.4.2664_55.peg | -
PTVSTGLUC_GLCAASEe: pitavastatin-glucuronide beta-glucuronidase  extracellular | 2 H2O + pitavastatin-glucuronide → 2 D-glucuronate + 2 H+ + pitavastatin | extracellular space | - | 997898.4.2664_55.peg | -
PVSGLUC_GLCAASEe: pravastatin glucuronide beta-glucuronidase  extracellular | H2O + pravastatin glucuronide → D-glucuronate + pravastatin | extracellular space | - | 997898.4.2664_55.peg | -
R406_GLC_GLCAASEe: Lactam N-Glucuronide Of R406 beta-glucuronidase  extracellular | H2O + Lactam N-Glucuronide Of R406 → D-glucuronate + H+ + R406 | extracellular space | - | 997898.4.2664_55.peg | -
R529_GLC_GLCAASEe: Glucuronide R529 beta-glucuronidase  extracellular | H2O + Glucuronide R529 → D-glucuronate + H+ + R529 | extracellular space | - | 997898.4.2664_55.peg | -
REGFNB_GLC_GLCAASEe: Regorafenib-glucuronide beta-glucuronidase  extracellular | H2O + regorafenib-N-ß-glucuronide → D-glucuronate + H+ + Regorafenib | extracellular space | - | 997898.4.2664_55.peg | -
REP_GLC_GLCAASEe: Repaglinide Acyl-Beta-D-Glucuronide beta-glucuronidase  extracellular | H2O + Repaglinide Acyl-Beta-D-Glucuronide → D-glucuronate + H+ + Repaglinide | extracellular space | - | 997898.4.2664_55.peg | -
RPN_104557_CB_GLC_GLCAASEe: SKF 104557 Carbamyl Glucuronide beta-glucuronidase  extracellular | H2O + SKF 104557 Carbamyl Glucuronide → CO2 + D-glucuronate + H+ + SKF 104557 (N-Despropyl Ropinirole) | extracellular space | - | 997898.4.2664_55.peg | -
RPN_96990_GLC_GLCAASEe: SKF 96990 Glucuronide beta-glucuronidase  extracellular | H2O + SKF 96990 Glucuronide → D-glucuronate + SKF 96990 | extracellular space | - | 997898.4.2664_55.peg | -
RPN_OH_GLC_GLCAASEe: SKF 89124 Glucuronide beta-glucuronidase  extracellular | H2O + SKF 89124 Glucuronide → D-glucuronate + Hydroxy Ropinirole | extracellular space | - | 997898.4.2664_55.peg | -
RSVGLUC_GLCAASEe: rosuvastatin-glucuronide beta-glucuronidase  extracellular | 2 H2O + rosuvastatin-glucuronide → 2 D-glucuronate + 2 H+ + rosuvastatin | extracellular space | - | 997898.4.2664_55.peg | -
R_6OH_WARF_GLC_GLCAASEe: R-6-Hydroxywarfarin Glucuronate beta-glucuronidase  extracellular | R-6-Hydroxywarfarin Glucuronate + H2O → R-6-Hydroxywarfarin + D-glucuronate + 2 H+ | extracellular space | - | 997898.4.2664_55.peg | -
R_7OH_WARF_GLC_GLCAASEe: R-7-Hydroxy Warfarin Glucuronate beta-glucuronidase  extracellular | R-7-Hydroxy Warfarin Glucuronate + H2O → R-7-Hydroxywarfarin + D-glucuronate + 2 H+ | extracellular space | - | 997898.4.2664_55.peg | -
R_8OH_WARF_GLC_GLCAASEe: R-8-Hydroxywarfarin Glucuronate beta-glucuronidase  extracellular | R-8-Hydroxywarfarin Glucuronate + H2O → R-8-Hydroxywarfarin + D-glucuronate + 2 H+ | extracellular space | - | 997898.4.2664_55.peg | -
SCH_488128_GLCAASEe: SCH 488128 beta-glucuronidase  extracellular | H2O + SCH 488128 → Ezetimibe + D-glucuronate | extracellular space | - | 997898.4.2664_55.peg | -
SCH_57871_GLC_GLCAASEe: SCH 57871 Glucuronide beta-glucuronidase  extracellular | H2O + SCH 57871 Glucuronide → D-glucuronate + SCH 57871 | extracellular space | - | 997898.4.2664_55.peg | -
SFND_1689_GLC_GLCAASEe: Nw 1689 Acyl Glucuronide beta-glucuronidase  extracellular | H2O + Nw 1689 Acyl Glucuronide → D-glucuronate + H+ + Nw 1689 (N-Dealkylated Safinamide) | extracellular space | - | 997898.4.2664_55.peg | -
SFTZ_GLC_GLCAASEe: Sulfathiazole Glucuronide beta-glucuronidase  extracellular | H2O + Sulfathiazole Glucuronide → D-glucuronate + Sulfathiazole | extracellular space | - | 997898.4.2664_55.peg | -
SIMVGLUC_GLCAASEe: simvastatin-acyl-glucuronide beta-glucuronidase  extracellular | H2O + simvastatin-acyl-glucuronide → D-glucuronate + H+ + simvastatin dihydroxy acid form | extracellular space | - | 997898.4.2664_55.peg | -
SMAP_GLC_GLCAASEe: 2-Sulfamoylacetylphenol Glucuronide beta-glucuronidase  extracellular | H2O + 2-Sulfamoylacetylphenol Glucuronide → D-glucuronate + H+ + 2-Sulfamoylacetylphenol | extracellular space | - | 997898.4.2664_55.peg | -
SN38G_GLCAASEe: SN38 glucuronide beta-glucuronidase  extracellular | H2O + SN38 glucuronide → D-glucuronate + H+ + SN-38 | extracellular space | - | 997898.4.2664_55.peg | -
SPZ_GLC_GLCAASEe: Sulfinpyrazone Glucuronide beta-glucuronidase  extracellular | H2O + Sulfinpyrazone Glucuronide → D-glucuronate + Sulfinpyrazone | extracellular space | - | 997898.4.2664_55.peg | -
SPZ_SFN_GLC_GLCAASEe: Sulfinpyrazone Sulfone Glucuronide beta-glucuronidase  extracellular | H2O + Sulfinpyrazone Sulfone Glucuronide → D-glucuronate + Sulfinpyrazone Sulfone | extracellular space | - | 997898.4.2664_55.peg | -
STG_M3_GLCAASEe: Sitagliptin M3 (Ether Glucuronide Conjugate Of A Hydroxylated Derivative) beta-glucuronidase  extracellular | H2O + Sitagliptin M3 (Ether Glucuronide Conjugate Of A Hydroxylated Derivative) → D-glucuronate + Sitagliptin | extracellular space | - | 997898.4.2664_55.peg | -
STG_M4_GLCAASEe: Sitagliptin M4 (N-Carbomyl Glucuronide Conjugate) beta-glucuronidase  extracellular | H2O + H+ + Sitagliptin M4 (N-Carbomyl Glucuronide Conjugate) → CO2 + D-glucuronate + Sitagliptin | extracellular space | - | 997898.4.2664_55.peg | -
S_4OH_WARF_GLC_GLCAASEe: S-4-Hydroxywarfarin Glucuronate beta-glucuronidase  extracellular | S-4-Hydroxywarfarin Glucuronate + H2O → S-4-Hydroxywarfarin + D-glucuronate + 2 H+ | extracellular space | - | 997898.4.2664_55.peg | -
S_6OH_WARF_GLC_GLCAASEe: S-6-Hydroxywarfarin Glucuronate beta-glucuronidase  extracellular | S-6-Hydroxywarfarin Glucuronate + H2O → S-6-Hydroxywarfarin + D-glucuronate + 2 H+ | extracellular space | - | 997898.4.2664_55.peg | -
TAT_GLCAASEe: N-(2-Methyl-3-Chlorophenyl)-Anthranilic Acid beta-glucuronidase  extracellular | H2O + N-(2-Methyl-3-Chlorophenyl)-Anthranilic Acid → D-glucuronate + H+ + Tolfenamic Acid | extracellular space | - | 997898.4.2664_55.peg | -
TGZ_GLC_GLCAASEe: Troglitazone Glucuronide beta-glucuronidase  extracellular | H2O + Troglitazone Glucuronide → D-glucuronate + Troglitazone | extracellular space | - | 997898.4.2664_55.peg | -
TLF_A_M1_GLCAASEe: N-(2-Hydroxymethyl-3-Chlorophenyl)-Anthranilic Acid beta-glucuronidase  extracellular | H2O + N-(2-Hydroxymethyl-3-Chlorophenyl)-Anthranilic Acid → D-glucuronate + H+ + Tolfenamic Acid 2 | extracellular space | - | 997898.4.2664_55.peg | -
TLF_A_M2_GLCAASEe: N-(2-Hydroxymethyl-3-Chloro-4-Hydroxyphenyl)-Anthranilic Acid beta-glucuronidase  extracellular | H2O + N-(2-Hydroxymethyl-3-Chloro-4-Hydroxyphenyl)-Anthranilic Acid → D-glucuronate + H+ + Tolfenamic Acid 2A | extracellular space | - | 997898.4.2664_55.peg | -
TLF_A_M3_GLCAASEe: N-(2-Formyl-3-Chlorophenyl) Anthranilic Acid beta-glucuronidase  extracellular | H2O + N-(2-Formyl-3-Chlorophenyl) Anthranilic Acid → D-glucuronate + H+ + Tolfenamic Acid 3 | extracellular space | - | 997898.4.2664_55.peg | -
TLF_A_M4A_GLCAASEe: Tolfenamic Acid M4A beta-glucuronidase  extracellular | H2O + Tolfenamic Acid M4A → D-glucuronate + H+ + Tolfenamic Acid 1A | extracellular space | - | 997898.4.2664_55.peg | -
TLF_A_M4_GLCAASEe: N-(2-Methyl-3- Chloro-4-Hydroxyphenyl)-Anthranilic Acid beta-glucuronidase  extracellular | H2O + N-(2-Methyl-3- Chloro-4-Hydroxyphenyl)-Anthranilic Acid → D-glucuronate + H+ + Tolfenamic Acid 1A | extracellular space | - | 997898.4.2664_55.peg | -
TLF_A_M5A_GLCAASEe: Tolfenamic Acid M5A beta-glucuronidase  extracellular | H2O + Tolfenamic Acid M5A → D-glucuronate + Tolfenamic Acid 1B | extracellular space | - | 997898.4.2664_55.peg | -
TLF_A_M5B_GLCAASEe: Tolfenamic Acid M5B beta-glucuronidase  extracellular | H2O + Tolfenamic Acid M5B → D-glucuronate + N-(2-Methyl-3-Chloro-5-Hydroxyphenyl)-Anthranilic Acid | extracellular space | - | 997898.4.2664_55.peg | -
TLF_A_M5_GLCAASEe: N-(2-Methyl-3-Chloro-5-Hydroxyphenyl)-Anthranilic Acid beta-glucuronidase  extracellular | H2O + N-(2-Methyl-3-Chloro-5-Hydroxyphenyl)-Anthranilic Acid → D-glucuronate + H+ + Tolfenamic Acid 1B | extracellular space | - | 997898.4.2664_55.peg | -
TLF_A_M6_GLCAASEe: N-(2-Carboxy-3-Chlorophenyl)-Anthranilic Acid beta-glucuronidase  extracellular | H2O + N-(2-Carboxy-3-Chlorophenyl)-Anthranilic Acid → D-glucuronate + H+ + Tolfenamic Acid 4 | extracellular space | - | 997898.4.2664_55.peg | -
TLF_A_M9_GLCAASEe: N-(2-Methyl-3-Chloro-4-Metoxyphenyl)-Anthranilic Acid beta-glucuronidase  extracellular | H2O + N-(2-Methyl-3-Chloro-4-Metoxyphenyl)-Anthranilic Acid → D-glucuronate + H+ + Tolfenamic Acid 1X | extracellular space | - | 997898.4.2664_55.peg | -
TLMS_GLC_GLCAASEe: Telmisartan Glucuronide beta-glucuronidase  extracellular | H2O + Telmisartan Glucuronide → D-glucuronate + H+ + Telmisartan | extracellular space | - | 997898.4.2664_55.peg | -
TOLCP_AC_GLC_GLCAASEe: Tolcapone N-Acetyl Amino Glucuronide beta-glucuronidase  extracellular | H2O + Tolcapone N-Acetyl Amino Glucuronide → D-glucuronate + Tolcapone N-Acetyl Amino Metabolite | extracellular space | - | 997898.4.2664_55.peg | -
TOLCP_AM_GLC_GLCAASEe: Tolcapone Amine Glucuronide beta-glucuronidase  extracellular | H2O + Tolcapone Amine Glucuronide → D-glucuronate + Tolcapone Amine Derivative | extracellular space | - | 997898.4.2664_55.peg | -
TOLCP_GLC_GLCAASEe: Tolcapone 3-Beta-D-Glucuronide beta-glucuronidase  extracellular | H2O + Tolcapone 3-Beta-D-Glucuronide → D-glucuronate + Tolcapone | extracellular space | - | 997898.4.2664_55.peg | -
TPNO_1GLC_4G_GLCAASEe: Tempol 1-O-Glucuronide And 4-O-Glucoside beta-glucuronidase  extracellular | H2O + Tempol 1-O-Glucuronide And 4-O-Glucoside → D-glucuronate + H+ + Tempol 4-O-Glucoside | extracellular space | - | 997898.4.2664_55.peg | -
TPNO_4GLC_GLCAASEe: Tempol 4-O-Glucuronide beta-glucuronidase  extracellular | H2O + Tempol 4-O-Glucuronide → D-glucuronate + H+ + Tempol Hydroxylamine | extracellular space | - | 997898.4.2664_55.peg | -
TSACMGLUC_GLCAASEe: thiomethyl-sulphoxide-acetaminophen-glucuronide beta-glucuronidase  extracellular | H2O + thiomethyl-sulphoxide-acetaminophen-glucuronide → D-glucuronate + thiomethyl-sulphoxide-conjugate-acetaminophen | extracellular space | - | 997898.4.2664_55.peg | -
ELTR_M3_GLCAASEe: Eltrombopag M3 (Glucuronide Conjugate) beta-glucuronidase  extracellular | 2 S-Adenosyl-L-homocysteine [cytosol] + Eltrombopag M3 (Glucuronide Conjugate) [extracellular space] + 4 H+ [cytosol] + 2 NADH [cytosol] → 2 S-Adenosyl-L-methionine [cytosol] + D-glucuronate [extracellular space] + 2 NAD+ [cytosol] + Sb-611855 (Intermediate Of M3) [extracellular space] | several | - | 997898.4.2664_55.peg | -
GLC3MEACP_GLCAASEe: glucuronide-conjugate of 3-methoxy-acetaminophen beta-glucuronidase  extracellular | S-Adenosyl-L-methionine [cytosol] + glucuronide-conjugate of 3-methoxy-acetaminophen [extracellular space] + H2O [extracellular space] → 3-methoxy-acetaminophen [extracellular space] + S-Adenosyl-L-homocysteine [cytosol] + D-glucuronate [extracellular space] + H+ [extracellular space] | several | - | 997898.4.2664_55.peg | -